CoA synthesis in Salmonella enterica subsp enterica serovar Agona str 72 A 52
Subsystem of AGORA2 Salmonella enterica subsp enterica serovar Agona str 72 A 52, a genome-scale metabolic model of Salmonella enterica subsp enterica serovar Agona str 72 A 52, version 2.01. It holds 13 reactions and 12 genes.

reaction | equation | compartment | EC | gene rule | PMID
r0578: ATP:Pantothenate 4-Phosphotransferase | ATP + pantetheine ⇌ ADP + H+ + Pantetheine 4-phosphate | cytosol | 2.7.1.33 | 1265674.3.3133_7.peg | -
PTPAT: Phosphopantetheine Adenylyltransferase (Ec 2.7.7.3) | ATP + H+ + Pantetheine 4-phosphate → Dephospho-CoA + Diphosphate | cytosol | - | 1265674.3.3336_15.peg | -
DPCOAK: Dephospho Coenzyme A Kinase | ATP + Dephospho-CoA → ADP + CoA + H+ | cytosol | 2.7.1.24 | 1265674.3.3458_12.peg | -
2DHPL: 2 dehydropantoate formaldehyde lyase 3 methyl 2 oxobutanoate forming | 2-Dehydropantoate ⇌ 3-methyl-2-oxobutanoate + formaldehyde | cytosol | - | SA72_RS27895 | -
MOHMT: 3-methyl-2-oxobutanoate hydroxymethyltransferase | 3-methyl-2-oxobutanoate + H2O + 5,10-Methylenetetrahydrofolate → 2-Dehydropantoate + 5,6,7,8-Tetrahydrofolate | cytosol | 2.1.2.11 | 1265674.3.3679.peg | -
DPR: 2-dehydropantoate 2-reductase | 2-Dehydropantoate + H+ + NADPH → NADP+ + (R)-Pantoate | cytosol | 1.1.1.169 | 1265674.3.2032.peg or 1265674.3.2869.peg | -
PANTS: pantothenate synthase | beta-alanine + ATP + (R)-Pantoate → AMP + H+ + (R)-Pantothenate + Diphosphate | cytosol | 6.3.2.1 | 1265674.3.3680.peg | -
PNTK: Pantothenate Kinase | ATP + (R)-Pantothenate → D-4-Phosphopantothenate + ADP + H+ | cytosol | 2.7.1.33 | 1265674.3.3133_7.peg | -
PPNCL3: Phosphopantothenate-Cysteine Ligase | D-4-Phosphopantothenate + ATP + L-cysteine → N-((R)-4-Phosphopantothenoyl)-L-cysteine + AMP + H+ + Diphosphate | cytosol | 6.3.2.-, 6.3.2.5 | SA72_RS21775 | -
PPCDC: Phosphopantothenoylcysteine Decarboxylase | N-((R)-4-Phosphopantothenoyl)-L-cysteine + H+ → CO2 + Pantetheine 4-phosphate | cytosol | 4.1.1.36 | 1265674.3.3331.peg | -
r0671: (R)-4-Phosphopantothenate:L-Cysteine Ligase Ec:6.3.2.5 | D-4-Phosphopantothenate + CTP + L-cysteine → N-((R)-4-Phosphopantothenoyl)-L-cysteine + CMP + H+ + Diphosphate | cytosol | 6.3.2.5 | 1265674.3.3331.peg | -
ACPS1: acyl-carrier protein synthase | apoprotein + CoA → acyl carrier protein + H+ + adenosine 3,5-bismonophosphate(4-) | cytosol | 2.7.8.7 | SA72_RS15960 | -
ACPpds: [acyl-carrier-protein] phosphodiesterase | acyl carrier protein + H2O → apoprotein + H+ + Pantetheine 4-phosphate | cytosol | 3.1.4.14 | SA72_RS19870 | -